One subsystem of AGORA2 Enterococcus faecalis B2670, a genome-scale metabolic model of Enterococcus faecalis B2670, version 2.01: 4 reactions and 6 genes.

reaction | equation | compartment | EC | gene rule | PMID
Citrate Lyase | Citrate => Acetate + Oxaloacetate | cytosol | 4.1.3.6 | SOG_RS04155 or SOG_RS04150 or SOG_RS04160 | -
Malate Dehydrogenase | L-malate + Nicotinamide adenine dinucleotide <=> proton + Nicotinamide adenine dinucleotide - reduced + Oxaloacetate | cytosol | 1.1.1.299, 1.1.1.37 | 1157387.3.245_38.peg or 1157387.3.616_38.peg | -
fumarate reductase | Fumarate + Ubiquinol-8 => Ubiquinone-8 + Succinate | cytosol | 1.3.99.1 | - | -
succinate dehydrogenase | Flavin adenine dinucleotide oxidized + Succinate <=> Flavin adenine dinucleotide reduced + Fumarate | cytosol | 1.3.5.2 | SOG_RS14640 | -

Subsystem: Citric acid cycle